Phosphatidylethanolamine Biosynthesis PE(22:5(7Z,10Z,13Z,16Z,19Z)/20:1(11Z)) (SMP0015793, PW016665)

Organism: Homo sapiens
Category: Metabolic

Summary
Phosphatidylethanolamines (PE) are a class of phospholipids that incorporate a phosphoric acid headgroup into a diacylglycerol backbone. They are the second most abundant phospholipid in eukaryotic cell membranes, and contrary to phosphatidylcholine, it is concentrated with phosphatidylserine in the cell membrane's inner leaflet. In Homo sapiens, there exist two phosphatidylethanolamine biosynthesis pathways. In the visualization, all enzymes that are dark green in colour are membrane-localized. The first pathway synthesizes phosphatidylethanolamine from ethanolamine via the Kennedy pathway. First, the cytosol-localized enzyme choline/ethanolamine kinase catalyzes the conversion of choline into phosphocholine. Second, choline-phosphate cytidylyltransferase, localized to the endoplasmic reticulum membrane, catalyzes the conversion of phosphocholine to CDP-choline. Last, choline/ethanolaminephosphotransferase catalyzes phosphatidylcholine biosynthesis from CDP-choline. It requires either magnesium or manganese ions as cofactors. Phosphatidylethanolamine is also synthesized from phosphatidylserine at the mitochondrial inner membrane by phosphatidylserine decarboxylase. Phosphatidylserine, itself, is synthesized using a base-exchange reaction with phosphatidylcholine. This reaction is catalyzed by phosphatidylserine synthase which is located in the endoplasmic reticulum membrane.

Proteins
Phosphatidylserine synthase 1 (PTDSS1, P48651); Phosphatidylserine decarboxylase proenzyme (PISD, Q9UG56); Ethanolamine-phosphate cytidylyltransferase (PCYT2, Q99447); Choline/ethanolaminephosphotransferase 1 (CEPT1, Q9Y6K0); Choline kinase alpha (CHKA, P35790)

Metabolites
Adenosine diphosphate; Adenosine triphosphate; CDP-Ethanolamine; Carbon dioxide; Choline; Cytidine monophosphate; Cytidine triphosphate; DG(22:5(7Z,10Z,13Z,16Z,19Z)/20:1(11Z)/0:0); Ethanolamine; Hydrogen Ion; L-Serine; O-Phosphoethanolamine; PC(22:5(7Z,10Z,13Z,16Z,19Z)/20:1(11Z)); PE(22:5(7Z,10Z,13Z,16Z,19Z)/20:1(11Z)); PS(22:5(7Z,10Z,13Z,16Z,19Z)/20:1(11Z)); Pyrophosphate

Reactions and transport
1. PC(22:5(7Z,10Z,13Z,16Z,19Z)/20:1(11Z)) + L-Serine => PS(22:5(7Z,10Z,13Z,16Z,19Z)/20:1(11Z)) + Choline; catalyst: Phosphatidylserine synthase 1 (PTDSS1); EC 2.7.8.-
2. PS(22:5(7Z,10Z,13Z,16Z,19Z)/20:1(11Z)) => PE(22:5(7Z,10Z,13Z,16Z,19Z)/20:1(11Z)) + Carbon dioxide; catalyst: Phosphatidylserine decarboxylase proenzyme (PISD)
3. Ethanolamine + Adenosine triphosphate => Adenosine diphosphate + Hydrogen Ion + O-Phosphoethanolamine; catalyst: Choline kinase alpha (CHKA); EC 2.7.1.82
4. Cytidine triphosphate + O-Phosphoethanolamine => CDP-Ethanolamine + Pyrophosphate; catalyst: Ethanolamine-phosphate cytidylyltransferase (PCYT2); EC 2.7.7.14
5. DG(22:5(7Z,10Z,13Z,16Z,19Z)/20:1(11Z)/0:0) + CDP-Ethanolamine => Cytidine monophosphate + PE(22:5(7Z,10Z,13Z,16Z,19Z)/20:1(11Z)); catalyst: Choline/ethanolaminephosphotransferase 1 (CEPT1)

Linked pathways
Phosphatidylcholine Biosynthesis via PC(22:5(7Z,10Z,13Z,16Z,19Z)/20:1(11Z))

References
PMID 22791820, PMID 10893425, PMID 19915674, PMID 1618328, PMID 16554811, PMID 15489334, PMID 9083101, PMID 14702039